Path2Models BMID000000140424: Benzoxazinoid biosynthesis
Organism: Synechococcus sp. (strain JA-2-3B'a(2-13))
1 reaction and 1 gene.
The model assigns no subsystems; reactions are grouped by the KEGG pathway of their KEGG reaction, so a group may be only a fragment of its pathway. Arrows are two-way because the pipeline did not curate directions.

- indole + D-glyceraldehyde 3-phosphate <=> (1S,2R)-1-C-(indol-3-yl)glycerol 3-phosphate(2-) in the intracellular. (1S,2R)-1-C-(indol-3-yl)glycerol 3-phosphate D-glyceraldehyde-3-phosphate-lyase (EC 4.1.2.8, 4.2.1.20), encoded by CYB_0937. KEGG R02340.